bin76.mdl (vicru93/Community-scale-metabolic-modelling-in-AD): Porphyrin and chlorophyll metabolism
Organism: an organism or community that the file does not name
23 reactions and 13 genes.
The model file names no subsystems; reactions are grouped by the subsystem or pathway that their identifiers have in BiGG, VMH, KEGG or MetaCyc, so a group may be only a fragment of its pathway.

reaction | equation | compartment | EC | gene rule | PMID
rxn03535_c0: ATP:cob(I)yrinic acid-a,c-diamide Cobeta-adenosyltransferase | ATP + H+ + Cob(I)yrinate diamide → Triphosphate + Adenosyl cobyrinate diamide | cytosol | 2.5.1.17 | bin76.fa_assembly.RAST.CDS.764 and bin76.fa_assembly.RAST.CDS.764_mRNA | -
rxn42230_c0: [c0] | 2 ATP + Reduced-Flavoproteins + 2 Cbi(II) ⇌ 3 H+ + 2 Triphosphate + 2 Adenosyl cobinamide + Oxidized-Flavoproteins | cytosol | 2.5.1.17 | bin76.fa_assembly.RAST.CDS.764 and bin76.fa_assembly.RAST.CDS.764_mRNA | -
rxn01084_c0: ATP:cob(I)alamin Co-beta-adenosyltransferase | ATP + Cbl ⇌ Calomide + Triphosphate | cytosol | 2.5.1.17 | bin76.fa_assembly.RAST.CDS.764 and bin76.fa_assembly.RAST.CDS.764_mRNA | -
rxn03538_c0: Adenosylcobalamin 5'-phosphate synthase | alpha-Ribazole + Adenosylcobinamide-GDP ⇌ H+ + GMP + Calomide | cytosol | 2.7.8.26 | bin76.fa_assembly.RAST.CDS.1193 and bin76.fa_assembly.RAST.CDS.1193_mRNA | -
rxn03536_c0: Adenosyl cobinamide kinase | ATP + Adenosyl cobinamide → ADP + H+ + Adenosyl cobinamide phosphate | cytosol | 2.7.1.156 | bin76.fa_assembly.RAST.CDS.1191 | -
rxn03537_c0: Adenosyl cobinamide phosphate guanyltransferase | GTP + Adenosyl cobinamide phosphate → PPi + H+ + Adenosylcobinamide-GDP | cytosol | 2.7.7.62 | bin76.fa_assembly.RAST.CDS.1191 | -
rxn04413_c0: rxn04413 | GTP + Adenosyl cobinamide → GDP + H+ + Adenosyl cobinamide phosphate | cytosol | 2.7.1.156 | bin76.fa_assembly.RAST.CDS.1191 | -
rxn03540_c0: adenosylcobyric acid synthase (glutamine-hydrolysing) | 4 H2O + 4 ATP + 4 L-Glutamine + Adenosyl cobyrinate diamide → 4 ADP + 4 Phosphate + 4 L-Glutamate + 4 H+ + Adenosylcobyric acid | cytosol | 6.3.5.10 | bin76.fa_assembly.RAST.CDS.1422_mRNA and bin76.fa_assembly.RAST.CDS.1422 | -
rxn04384_c0: adenosylcobyric acid:(R)-1-aminopropan-2-yl phosphate ligase | ATP + (R)-1-Aminopropan-2-yl phosphate + Adenosylcobyric acid → ADP + Phosphate + H+ + Adenosyl cobinamide phosphate | cytosol | 6.3.1.10 | bin76.fa_assembly.RAST.CDS.1424 and bin76.fa_assembly.RAST.CDS.1424_mRNA | -
rxn05054_c0: adenosylcobyric acid:(R)-1-aminopropan-2-ol ligase (ADP-forming) | ATP + 1-Aminopropan-2-ol + Adenosylcobyric acid → ADP + Phosphate + H+ + Adenosyl cobinamide | cytosol | 6.3.1.10 | bin76.fa_assembly.RAST.CDS.1424 and bin76.fa_assembly.RAST.CDS.1424_mRNA | -
rxn04385_c0: L-threonine-O-3-phosphate carboxy-lyase | H+ + L-Threonine phosphate → CO2 + (R)-1-Aminopropan-2-yl phosphate | cytosol | 4.1.1.81 | bin76.fa_assembly.RAST.CDS.1423_mRNA and bin76.fa_assembly.RAST.CDS.1423 | -
rxn05029_c0: ATP:cobinamide Cobeta-adenosyltransferase | ATP + H+ + Cobinamide → Triphosphate + Adenosyl cobinamide | cytosol | 2.5.1.17 | bin76.fa_assembly.RAST.CDS.764 and bin76.fa_assembly.RAST.CDS.764_mRNA | -
rxn02897_c0: Nicotinate-nucleotide:dimethylbenzimidazole phospho-D-ribosyltransferase | Nicotinate ribonucleotide + Dimethylbenzimidazole ⇌ H+ + Niacin + alpha-Ribazole 5'-phosphate | cytosol | 2.4.2.21 | bin76.fa_assembly.RAST.CDS.1192_mRNA and bin76.fa_assembly.RAST.CDS.1192 | -
rxn03150_c0: alpha-ribazole 5-phosphate phosphatase | H2O + alpha-Ribazole 5'-phosphate → Phosphate + alpha-Ribazole | cytosol | 3.1.3.73 | - | -
rxn00029_c0: 5-aminolevulinate hydro-lyase (adding 5-aminolevulinate and cyclizing; porphobilinogen-forming) | 2 5-Aminolevulinate → 2 H2O + H+ + Porphobilinogen | cytosol | 4.2.1.24 | - | -
rxn00060_c0: porphobilinogen:(4-[2-carboxyethyl]-3-[carboxymethyl]pyrrol-2-yl)methyltransferase (hydrolysing) | 4 Porphobilinogen + H2O → Hydroxymethylbilane + 4 NH3 | cytosol | 2.5.1.61, 4.3.1.8 | - | -
rxn02264_c0: Hydroxymethylbilane hydro-lyase(cyclizing) | Hydroxymethylbilane → UroporphyrinogenIII + H2O | cytosol | 4.2.1.75 | - | -
rxn02287_c0: S-Adenosyl-L-methionine:uroporphyrin-III C-methyltransferase | 2 S-Adenosyl-L-methionine + UroporphyrinogenIII → 2 S-Adenosyl-homocysteine + H+ + Precorrin 2 | cytosol | 2.1.1.107 | - | -
rxn02774_c0: S-Adenosyl-L-methionine:uroporphyrin-III C-methyltransferase | Precorrin 2 + NAD → Sirohydrochlorin + NADH + 2 H+ | cytosol | 1.3.1.76 | - | -
rxn02056_c0: S-Adenosyl-L-methionine:uroporphyrin-III C-methyltransferase | Sirohydrochlorin + Fe2+ → 2 H+ + Siroheme | cytosol | 4.99.1.4 | - | -
rxn02288_c0: Uroporphyrinogen-III carboxy-lyase | 4 H+ + UroporphyrinogenIII → 4 CO2 + CoproporphyrinogenIII | cytosol | 4.1.1.37 | - | -
rxn04704_c0: coproporphyrinogen-III:S-adenosyl-L-methionine oxidoreductase(decarboxylating) | CoproporphyrinogenIII + 2 S-Adenosyl-L-methionine → 2 CO2 + 2 L-Methionine + ProtoporphyrinogenIX + 2 5'-Deoxyadenosine | cytosol | 1.3.99.22, 1.3.98.3 | - | -
rxn00224_c0: protoheme ferro-lyase (protoporphyrin-forming) | Protoporphyrin + Fe2+ → Heme + 2 H+ | cytosol | 4.99.1.1 | - | -

Genes: bin76.fa_assembly.RAST.CDS.1424, bin76.fa_assembly.RAST.CDS.1424_mRNA, bin76.fa_assembly.RAST.CDS.764, bin76.fa_assembly.RAST.CDS.764_mRNA, bin76.fa_assembly.RAST.CDS.1423_mRNA, bin76.fa_assembly.RAST.CDS.1423, bin76.fa_assembly.RAST.CDS.1191, bin76.fa_assembly.RAST.CDS.1422_mRNA, bin76.fa_assembly.RAST.CDS.1422, bin76.fa_assembly.RAST.CDS.1193, bin76.fa_assembly.RAST.CDS.1193_mRNA, bin76.fa_assembly.RAST.CDS.1192_mRNA, bin76.fa_assembly.RAST.CDS.1192